One subsystem of bin52.mdl (vicru93/Community-scale-metabolic-modelling-in-AD), a genome-scale metabolic model of an organism or community that the file does not name: 6 reactions and 2 genes.
The model file names no subsystems; reactions are grouped by the subsystem or pathway that their identifiers have in BiGG, VMH, KEGG or MetaCyc, so a group may be only a fragment of its pathway.

- H+ [extracellular space] + L-Lactate [extracellular space] ⇌ H+ [cytosol] + L-Lactate [cytosol]. L-lactate reversible transport via proton symport, encoded by bin52.fa_assembly.RAST.CDS.813 and bin52.fa_assembly.RAST.CDS.813_mRNA.
- Ethanol [cytosol] ⇌ Ethanol [extracellular space]. ethanol transport via diffusion (extracellular to periplasm), no gene assigned.
- Sulfite [cytosol] ⇌ Sulfite [extracellular space]. sulfite transport via diffusion (extracellular to periplasm), no gene assigned.
- H+ [extracellular space] + K+ [extracellular space] → H+ [cytosol] + K+ [cytosol]. potassium irreversible transport via proton symporter (EC 2.A.37.-.-), no gene assigned.
- H+ [extracellular space] + Thiamin [extracellular space] → Thiamin [cytosol] + H+ [cytosol]. Thiamine transporter, no gene assigned.
- Glycolaldehyde [cytosol] → Glycolaldehyde [extracellular space]. Glycoaldehydye reversible transport, no gene assigned.

Genes: bin52.fa_assembly.RAST.CDS.813, bin52.fa_assembly.RAST.CDS.813_mRNA

Subsystem: Transport, extracellular